EMBL GEMs Propionibacterium acnes KPA171202: Transport, Outer Membrane Porin
Organism: Propionibacterium acnes KPA171202
78 reactions and 1 gene.
The model file names no subsystems; reactions are grouped by the subsystem or pathway that their identifiers have in BiGG, VMH, KEGG or MetaCyc, so a group may be only a fragment of its pathway.

reaction | equation | compartment | EC | gene rule | PMID
23cAMP transport via diffusion (extracellular to periplasm) | 2',3'-Cyclic AMP [extracellular space] <-> 2',3'-Cyclic AMP [periplasm] | several | - | - | -
23cCMP transport via diffusion (extracellular to periplasm) | 2',3'-Cyclic CMP [extracellular space] <-> 2',3'-Cyclic CMP [periplasm] | several | - | - | -
23cGMP transport via diffusion (extracellular to periplasm) | 2',3'-Cyclic GMP [extracellular space] <-> 2',3'-Cyclic GMP [periplasm] | several | - | - | -
23cUMP transport via diffusion (extracellular to periplasm) | 2',3'-Cyclic UMP [extracellular space] <-> 2',3'-Cyclic UMP [periplasm] | several | - | - | -
LalaDgluMdapDala (pentapeptide) transport via diffusion (extracellular to periplasm) | L-alanine-D-glutamate-meso-2,6-diaminoheptanedioate-D-alanine [extracellular space] <-> L-alanine-D-glutamate-meso-2,6-diaminoheptanedioate-D-alanine [periplasm] | several | - | - | -
Acetate transport via diffusion (extracellular to periplasm) | Acetate [extracellular space] <-> Acetate [periplasm] | several | - | WP_002517089.1 | -
Adenine transport via diffusion (extracellular to periplasm) | Adenine [extracellular space] <-> Adenine [periplasm] | several | - | - | -
Alpha-ketoglutarate transport via diffusion (extracellular to periplasm) | 2-Oxoglutarate [extracellular space] <-> 2-Oxoglutarate [periplasm] | several | - | - | -
D-alanyl-D-alanine (DalaDala) transport via diffusion (extracellular to periplasm) | D-Alanyl-D-alanine [extracellular space] <-> D-Alanyl-D-alanine [periplasm] | several | - | - | -
L-alanine transport via diffusion (extracellular to periplasm) | L-Alanine [extracellular space] <-> L-Alanine [periplasm] | several | - | - | -
GlcNAc-anhMurNAc transport via diffusion (extracellular to periplasm) | N-Acetyl-D-glucosamine(anhydrous)N-Acetylmuramic acid [extracellular space] <-> N-Acetyl-D-glucosamine(anhydrous)N-Acetylmuramic acid [periplasm] | several | - | - | -
L-arginine transport via diffusion (extracellular to periplasm) | L-Arginine [extracellular space] <-> L-Arginine [periplasm] | several | - | - | -
L-ascorbate transport via diffusion (extracellular to periplasm) | L-Ascorbate [extracellular space] <-> L-Ascorbate [periplasm] | several | - | - | -
Beta-alanine transport via diffusion (extracellular to periplasm) | Beta-Alanine [extracellular space] <-> Beta-Alanine [periplasm] | several | - | - | -
Butyrate transport via diffusion (extracellular to periplasm) | Butyrate (n-C4:0) [extracellular space] <-> Butyrate (n-C4:0) [periplasm] | several | - | WP_002517089.1 | -
Calcium (Ca+2) transport via diffusion (extracellular to periplasm) | Calcium [extracellular space] <-> Calcium [periplasm] | several | 3.6.3.8 | WP_002517089.1 | -
Cadmium (Cd+2) transport via diffusion (extracellular to periplasm) | Cadmium [extracellular space] <-> Cadmium [periplasm] | several | - | WP_002517089.1 | -
L-Cysteinylglycine transport via diffusion (extracellular to periplasm) | Cys-Gly [extracellular space] <-> Cys-Gly [periplasm] | several | - | - | -
Chloride (Cl-1) transport via diffusion (extracellular to periplasm) | Chloride [extracellular space] <-> Chloride [periplasm] | several | - | WP_002517089.1 | -
CO2 transport via diffusion (extracellular to periplasm) | CO2 [extracellular space] <-> CO2 [periplasm] | several | - | WP_002517089.1 | -
Cobalt (Co+2) transport via diffusion (extracellular to periplasm) | Co2+ [extracellular space] <-> Co2+ [periplasm] | several | - | WP_002517089.1 | -
L-carnitine transport via diffusion (extracellular to periplasm) | L-Carnitine [extracellular space] <-> L-Carnitine [periplasm] | several | - | - | -
L-cysteine transport via diffusion (extracellular to periplasm) | L-Cysteine [extracellular space] <-> L-Cysteine [periplasm] | several | - | - | -
Cytidine transport via diffusion (extracellular to periplasm) | Cytidine [extracellular space] <-> Cytidine [periplasm] | several | - | - | -
Decanoate transport via diffusion (extracellular to periplasm) | Decanoate (n-C10:0) [extracellular space] <-> Decanoate (n-C10:0) [periplasm] | several | - | - | -
D-lactate transport via diffusion (extracellular to periplasm) | D-Lactate [extracellular space] <-> D-Lactate [periplasm] | several | - | - | -
Deoxyribose transport via diffusion extracellular to periplasm | Deoxyribose [extracellular space] <-> Deoxyribose [periplasm] | several | - | - | -
D-serine transport via diffusion (extracellular to periplasm) | D-Serine [extracellular space] <-> D-Serine [periplasm] | several | - | - | -
Ethanol transport via diffusion (extracellular to periplasm) | Ethanol [extracellular space] <-> Ethanol [periplasm] | several | - | WP_002517089.1 | -
Iron (II) transport via diffusion (extracellular to periplasm) | Fe2+ [extracellular space] <-> Fe2+ [periplasm] | several | - | WP_002517089.1 | -
Iron (III) transport via diffusion (extracellular to periplasm) | Fe3+ [extracellular space] <-> Fe3+ [periplasm] | several | - | WP_002517089.1 | -
Formate transport via diffusion (extracellular to periplasm) | Formate [extracellular space] <-> Formate [periplasm] | several | - | WP_002517089.1 | -
Glycerophoglycerol transport via diffusion (extracellular to periplasm) | Glycerophosphoglycerol [extracellular space] <-> Glycerophosphoglycerol [periplasm] | several | - | - | -
Beta D-galactose transport via diffusion (extracellular to periplasm) | Beta D-Galactose [extracellular space] <-> Beta D-Galactose [periplasm] | several | - | - | -
L-galactonate transport via diffusion (extracellular to periplasm) | L-Galactonate [extracellular space] <-> L-Galactonate [periplasm] | several | - | - | -
Glucose transport via diffusion (extracellular to periplasm) | D-Glucose [extracellular space] <-> D-Glucose [periplasm] | several | - | - | -
D-glucuronat transport via diffusion (extracellular to periplasm) | D-Glucuronate [extracellular space] <-> D-Glucuronate [periplasm] | several | - | WP_002517089.1 | -
L-glutamine transport via diffusion (extracellular to periplasm) | L-Glutamine [extracellular space] <-> L-Glutamine [periplasm] | several | - | - | -
L-glutamate transport via diffusion (extracellular to periplasm) | L-Glutamate [extracellular space] <-> L-Glutamate [periplasm] | several | - | - | -
Glycine betaine transport via diffusion (extracellular to periplasm) | Glycine betaine [extracellular space] <-> Glycine betaine [periplasm] | several | - | - | -
Glycerol-3-phosphate transport via diffusion (extracellular to periplasm) | Glycerol 3-phosphate [extracellular space] <-> Glycerol 3-phosphate [periplasm] | several | - | - | -
Glycerol transport via diffusion (extracellular to periplasm) | Glycerol [extracellular space] <-> Glycerol [periplasm] | several | - | WP_002517089.1 | -
Glycine transport via diffusion (extracellular to periplasm) | Glycine [extracellular space] <-> Glycine [periplasm] | several | - | - | -
Guanosine transport via diffusion (extracellular to periplasm) | Guanosine [extracellular space] <-> Guanosine [periplasm] | several | - | - | -
H2O transport via diffusion (extracellular to periplasm) | H2O [extracellular space] <-> H2O [periplasm] | several | - | WP_002517089.1 (can also be spontaneous) | -
H2s transport via diffusion (extracellular to periplasm) | Hydrogen sulfide [extracellular space] <-> Hydrogen sulfide [periplasm] | several | - | - | -
Hydrogen transport via diffusion (extracellular to periplasm) | H2 [extracellular space] <-> H2 [periplasm] | several | - | WP_002517089.1 | -
Proton transport via diffusion (extracellular to periplasm) | H+ [extracellular space] <-> H+ [periplasm] | several | - | WP_002517089.1 | -
Hypoxanthine transport via diffusion (extracellular to periplasm) | Hypoxanthine [extracellular space] <-> Hypoxanthine [periplasm] | several | - | WP_002517089.1 | -
L-isoleucine transport via diffusion (extracellular to periplasm) | L-Isoleucine [extracellular space] <-> L-Isoleucine [periplasm] | several | - | WP_002517089.1 | -
Inositol transport via diffusion (extracellular to periplasm) | Myo-Inositol [extracellular space] <-> Myo-Inositol [periplasm] | several | - | - | -
Potassium transport via diffusion (extracellular to periplasm) | Potassium [extracellular space] <-> Potassium [periplasm] | several | - | WP_002517089.1 | -
L-leucine transport via diffusion (extracellular to periplasm) | L-Leucine [extracellular space] <-> L-Leucine [periplasm] | several | - | WP_002517089.1 | -
L-lactate transport via diffusion (extracellular to periplasm) | L-Lactate [extracellular space] <-> L-Lactate [periplasm] | several | - | - | -
L-lysine transport via diffusion (extracellular to periplasm) | L-Lysine [extracellular space] <-> L-Lysine [periplasm] | several | - | WP_002517089.1 | -
Methanol transport via diffusion (extracellular to periplasm) | Methanol [extracellular space] <-> Methanol [periplasm] | several | - | WP_002517089.1 | -
Magnesium (Mg+2) transport via diffusion (extracellular to periplasm) | Magnesium [extracellular space] <-> Magnesium [periplasm] | several | - | WP_002517089.1 | -
Manganese (Mn+2) transport via diffusion (extracellular to periplasm) | Mn2+ [extracellular space] <-> Mn2+ [periplasm] | several | - | WP_002517089.1 | -
Nitrious oxide transport via diffusion (extracellular to periplasm) | Nitrous oxide [extracellular space] <-> Nitrous oxide [periplasm] | several | - | - | -
Sodium transport via diffusion (extracellular to periplasm) | Sodium [extracellular space] <-> Sodium [periplasm] | several | - | WP_002517089.1 | -
Ammonia transport via diffusion (extracellular to periplasm) | Ammonium [extracellular space] <-> Ammonium [periplasm] | several | - | WP_002517089.1 (can also be spontaneous) | -
Nickel transport via diffusion (extracellular to periplasm) | Nickel [extracellular space] <-> Nickel [periplasm] | several | - | WP_002517089.1 | -
Nitrite transport via diffusion (extracellular to periplasm) | Nitrite [extracellular space] <-> Nitrite [periplasm] | several | - | WP_002517089.1 | -
Nitrate transport via diffusion (extracellular to periplasm) | Nitrate [extracellular space] <-> Nitrate [periplasm] | several | - | WP_002517089.1 | -
Octanoate transport via diffusion (extracellular to periplasm) | Octanoate (n-C8:0) [extracellular space] <-> Octanoate (n-C8:0) [periplasm] | several | - | - | -
L-phenylalanine transport via diffusion (extracellular to periplasm) | L-Phenylalanine [extracellular space] <-> L-Phenylalanine [periplasm] | several | - | - | -
Phosphate transport via diffusion (extracellular to periplasm) | Phosphate [extracellular space] <-> Phosphate [periplasm] | several | - | WP_002517089.1 | -
Propionate transport via diffusion | Propionate (n-C3:0) [extracellular space] <-> Propionate (n-C3:0) [periplasm] | several | - | WP_002517089.1 | -
L-Prolinylglycine transport via diffusion (extracellular to periplasm) | L-Prolinylglycine [extracellular space] <-> L-Prolinylglycine [periplasm] | several | - | - | -
Pyruvate transport via diffusion (extracellular to periplasm) | Pyruvate [extracellular space] <-> Pyruvate [periplasm] | several | - | WP_002517089.1 | -
Ribose transport via diffusion (extracellular to periplasm) | D-Ribose [extracellular space] <-> D-Ribose [periplasm] | several | - | - | -
Sulfite transport via diffusion (extracellular to periplasm) | Sulfite [extracellular space] <-> Sulfite [periplasm] | several | - | WP_002517089.1 | -
Sulfate transport via diffusion (extracellular to periplasm) | Sulfate [extracellular space] <-> Sulfate [periplasm] | several | - | WP_002517089.1 | -
L-tryptophan transport via diffusion (extracellular to periplasm) | L-Tryptophan [extracellular space] <-> L-Tryptophan [periplasm] | several | - | - | -
Thiosulfate transport via diffusion (extracellular to periplasm) | Thiosulfate [extracellular space] <-> Thiosulfate [periplasm] | several | - | WP_002517089.1 | -
Uracil transport via diffusion (extracellular to periplasm) | Uracil [extracellular space] <-> Uracil [periplasm] | several | - | - | -
L-valine transport via diffusion (extracellular to periplasm) | L-Valine [extracellular space] <-> L-Valine [periplasm] | several | - | WP_002517089.1 | -
Zinc (Zn+2) transport via diffusion (extracellular to periplasm) | Zinc [extracellular space] <-> Zinc [periplasm] | several | - | WP_002517089.1 | -